Organism: Bos taurus
Category: Metabolite Pathway / Metabolic
Propagated by homology from SMP0026918

Summary:
A triglyceride (TG, triacylglycerol, TAG, or triacylglyceride) is an ester derived from glycerol and three fatty acids. Triglycerides are the main constituents of body fat in humans and other animals, as well as vegetable fat. They are also present in the blood to enable the bidirectional transference of adipose fat and blood glucose from the liver, and are a major component of human skin oils. (Wikipedia) De novo biosynthesis of triglycerides is also known as the phosphatidic acid pathway, and it is mainly associated with the liver and adipose tissue. All membrane-localized enzymes are coloured dark green in the image. First, dihydroxyacetone phosphate (or glycerone phosphate) from glycolysis is used by the cytosolic enzyme glycerol-3-phosphate dehydrogenase [NAD(+)] to synthesize sn-glycerol 3-phosphate. Second, the mitochondrial outer membrane enzyme glycerol-3-phosphate acyltransferase esterifies an acyl-group to the sn-1 position of sn-glycerol 3-phosphate to form 1-acyl-sn-glycerol 3-phosphate (lysophosphatidic acid or LPA). The next three steps are localized to the endoplasmic reticulum membrane. The enzyme 1-acyl-sn-glycerol-3-phosphate acyltransferase converts LPA into phosphatidic acid (1,2-diacyl-sn-glycerol 3-phosphate) by esterifying an acyl-group to the sn-2 position of the glycerol backbone. Next, magnesium-dependent phosphatidate phosphatase catalyzes the conversion of phosphatidic acid into diacylglycerol. Last, the enzyme diacylglycerol O-acyltransferase synthesizes triacylglycerol from diacylglycerol and a fatty acyl-CoA.

Reactions among these elements:
1. Dihydroxyacetone phosphate + NADH => Glycerol 3-phosphate + NAD; enzyme: Glycerol-3-phosphate dehydrogenase [NAD(+)], cytoplasmic (GPD1)
2. Decanoyl-CoA + Glycerol 3-phosphate => Coenzyme A + LysoPA(10:0/0:0); enzyme: Glycerol-3-phosphate acyltransferase (GNPAT), glycerol-3-phosphate acyltransferase
3. LysoPA(10:0/0:0) + Pentadecanoyl-CoA => Coenzyme A + PA(10:0/15:0); enzyme: 1-Acyl-sn-glycerol-3-phosphate acyltransferase (AGPAT1)
4. PA(10:0/15:0) + Water => DG(10:0/15:0/0:0) + Phosphate; enzyme: Phosphatidate phosphatase
5. DG(10:0/15:0/0:0) + Nonadecanoyl-CoA => TG(10:0/15:0/19:0) + Coenzyme A; enzyme: Diacylglycerol O-acyltransferase

Proteins:
Glycerol-3-phosphate dehydrogenase [NAD(+)], cytoplasmic (GPD1, Q5EA88)

Metabolites:
Coenzyme A; Decanoyl-CoA; DG(10:0/15:0/0:0); Dihydroxyacetone phosphate; Glycerol 3-phosphate; Hydrogen Ion; LysoPA(10:0/0:0); NAD; NADH; Nonadecanoyl-CoA; PA(10:0/15:0); Pentadecanoyl-CoA; Phosphate; TG(10:0/15:0/19:0); Water

References:
PMID 16305752, PMID 16276094, PMID 11860120, PMID 19393038, PMID 11827942, PMID 12077321

Pathway: De Novo Triacylglycerol Biosynthesis TG(10:0/15:0/19:0) (SMP0158721)